Lactobacillus xiangfangensis strain LMG 26013 (Tjmoutinho/Lactobacillus): Fatty acid biosynthesis
Organism: Lactiplantibacillus xiangfangensis
9 reactions and 1 gene.
The model file names no subsystems; reactions are grouped by the subsystem or pathway that their identifiers have in BiGG, VMH, KEGG or MetaCyc, so a group may be only a fragment of its pathway.

1. butyryl-[acyl-carrier protein]:malonyl-[acyl-carrier-protein] C-acyltransferase (decarboxylating) (rxn05346_c), EC 2.3.1.179, 2.3.1.180, 2.3.1.41
   Butyryl-ACP + Malonyl-acyl-carrierprotein- -> CO2 + 3-Oxohexanoyl-[acp] + ACP  (cytosol)
   Genes: 942150_._3_._peg_._332

2. Acyl-[acyl-carrier-protein]:malonyl-[acyl-carrier-protein] C-acyltransferase (decarboxylating) (rxn05347_c), EC 2.3.1.179, 2.3.1.180, 2.3.1.41
   Malonyl-acyl-carrierprotein- + Acetyl-ACP <-> CO2 + Acetoacetyl-ACP + ACP  (cytosol)
   Genes: 942150_._3_._peg_._332

3. acetyl-CoA:[acyl-carrier-protein] S-acetyltransferase (rxn05349_c), EC 2.3.1.179, 2.3.1.180, 2.3.1.38
   Acetyl-CoA + ACP <-> CoA + Acetyl-ACP  (cytosol)
   Genes: 942150_._3_._peg_._332

4. fatty-acyl-ACP hydrolase (rxn09456_c), EC 3.1.2.14
   ocdca + ACP -> H2O + Octadecanoyl-ACP  (cytosol)

5. hexanoyl-[acyl-carrier protein]:malonyl-[acyl-carrier-protein] C-acyltransferase (decarboxylating) (rxn05350_c), EC 2.3.1.179, 2.3.1.180, 2.3.1.41
   H+ + Hexanoyl-ACP + Malonyl-acyl-carrierprotein- -> CO2 + 3-oxooctanoyl-acp + ACP  (cytosol)
   Genes: 942150_._3_._peg_._332

6. Decanoyl-[acyl-carrier protein]:malonyl-[acyl-carrier-protein] C-acyltransferase (decarboxylating) (rxn05348_c), EC 2.3.1.179, 2.3.1.180, 2.3.1.41
   Decanoyl-ACP + Malonyl-acyl-carrierprotein- -> CO2 + 3-oxododecanoyl-acp + ACP  (cytosol)
   Genes: 942150_._3_._peg_._332

7. dodecanoyl-[acyl-carrier-protein]:malonyl-[acyl-carrier-protein] C-acyltransferase (decarboxylating) (rxn05345_c), EC 2.3.1.179, 2.3.1.180, 2.3.1.41
   Dodecanoyl-ACP + Malonyl-acyl-carrierprotein- -> CO2 + 3-oxotetradecanoyl-acp + ACP  (cytosol)
   Genes: 942150_._3_._peg_._332

8. Tetradecanoyl-[acyl-carrier protein]:malonyl-[acyl-carrier-protein] C-acyltransferase (decarboxylating) (rxn05344_c), EC 2.3.1.179, 2.3.1.180, 2.3.1.41
   Myristoyl-ACP + Malonyl-acyl-carrierprotein- -> CO2 + 3-oxohexadecanoyl-acp + ACP  (cytosol)
   Genes: 942150_._3_._peg_._332

9. Octanoyl-[acyl-carrier protein]:malonyl-[acyl-carrier-protein] C-acyltransferase (decarboxylating) (rxn05343_c), EC 2.3.1.179, 2.3.1.180, 2.3.1.41
   Octanoyl-ACP + Malonyl-acyl-carrierprotein- -> CO2 + 3-oxodecanoyl-acp + ACP  (cytosol)
   Genes: 942150_._3_._peg_._332